A KEGG organism pathway
Organism: Delftia sp. HK171 (Prokaryotes > Bacteria > Betaproteobacteria > Delftia) (part 2 of 2)
Projected from a reference pathway through KEGG orthologs, so not all of it need apply to this organism.

Reaction sequence 14 (genes listed for only part of it):
1) Malonyl-[acyl-carrier protein] => Malonyl-[acp] methyl ester. S-Adenosyl-L-methionine + Malonyl-[acyl-carrier protein] <=> S-Adenosyl-L-homocysteine + Malonyl-[acp] methyl ester (R09543, EC 2.1.1.197). Catalysed by malonyl-CoA O-methyltransferase: BO996_08180.
2) Malonyl-[acp] methyl ester => 3-Ketoglutaryl-[acp] methyl ester. Malonyl-[acp] methyl ester + Malonyl-[acyl-carrier protein] <=> 3-Ketoglutaryl-[acp] methyl ester + CO2 + Acyl-carrier protein (R10115, EC 2.3.1.179, 2.3.1.41). Catalysed by 3-oxoacyl-[acyl-carrier-protein] synthase I: BO996_06490, BO996_14825; 3-oxoacyl-[acyl-carrier-protein] synthase II: BO996_14840, BO996_24340, BO996_26550.
3) 3-Ketoglutaryl-[acp] methyl ester => 3-Hydroxyglutaryl-[acp] methyl ester. 3-Ketoglutaryl-[acp] methyl ester + NADPH + H+ <=> 3-Hydroxyglutaryl-[acp] methyl ester + NADP+ (R10116, EC 1.1.1.100). Catalysed by 3-oxoacyl-[acyl-carrier protein] reductase: BO996_09725, BO996_14835, BO996_20450, fabG (BO996_22360), fabG (BO996_24350), BO996_25060, BO996_25910.
4) 3-Hydroxyglutaryl-[acp] methyl ester => Enoylglutaryl-[acp] methyl ester. 3-Hydroxyglutaryl-[acp] methyl ester <=> Enoylglutaryl-[acp] methyl ester + H2O (R10117, EC 4.2.1.59). Catalysed by 3-hydroxyacyl-[acyl-carrier-protein] dehydratase: BO996_22630.
5) Enoylglutaryl-[acp] methyl ester => Glutaryl-[acp] methyl ester. Enoylglutaryl-[acp] methyl ester + NADPH + H+ <=> Glutaryl-[acp] methyl ester + NADP+ (R10118, EC 1.3.1.10). Catalysed by enoyl-[acyl-carrier protein] reductase I: BO996_03855, BO996_13690.
6) Glutaryl-[acp] methyl ester => 3-Ketopimeloyl-[acp] methyl ester. Glutaryl-[acp] methyl ester + Malonyl-[acyl-carrier protein] <=> 3-Ketopimeloyl-[acp] methyl ester + CO2 + Acyl-carrier protein (R10119, EC 2.3.1.179, 2.3.1.41). Catalysed by 3-oxoacyl-[acyl-carrier-protein] synthase I: BO996_06490, BO996_14825; 3-oxoacyl-[acyl-carrier-protein] synthase II: BO996_14840, BO996_24340, BO996_26550.
7) 3-Ketopimeloyl-[acp] methyl ester => 3-Hydroxypimeloyl-[acp] methyl ester. 3-Ketopimeloyl-[acp] methyl ester + NADPH + H+ <=> 3-Hydroxypimeloyl-[acp] methyl ester + NADP+ (R10120, EC 1.1.1.100). Catalysed by 3-oxoacyl-[acyl-carrier protein] reductase: BO996_09725, BO996_14835, BO996_20450, fabG, BO996_25060, BO996_25910.
8) 3-Hydroxypimeloyl-[acp] methyl ester => Enoylpimeloyl-[acp] methyl ester. 3-Hydroxypimeloyl-[acp] methyl ester <=> Enoylpimeloyl-[acp] methyl ester + H2O (R10121, EC 4.2.1.59). Catalysed by 3-hydroxyacyl-[acyl-carrier-protein] dehydratase: BO996_22630.
9) Enoylpimeloyl-[acp] methyl ester => Pimeloyl-[acyl-carrier protein] methyl ester. Enoylpimeloyl-[acp] methyl ester + NADPH + H+ <=> Pimeloyl-[acyl-carrier protein] methyl ester + NADP+ (R10122, EC 1.3.1.10). Catalysed by enoyl-[acyl-carrier protein] reductase I: BO996_03855, BO996_13690.
10) Pimeloyl-[acyl-carrier protein] methyl ester => Pimeloyl-[acyl-carrier protein]. Reaction R09725. No gene is listed for this step.

Reaction sequence 15:
1) L-Glutamine => Carbamoyl phosphate. 2 ATP + L-Glutamine + HCO3- + H2O <=> 2 ADP + Orthophosphate + L-Glutamate + Carbamoyl phosphate (R00575, EC 6.3.5.5). Catalysed by carbamoyl-phosphate synthase large subunit: BO996_22600; carbamoyl-phosphate synthase small subunit: BO996_22605.
2) Carbamoyl phosphate => N-Carbamoyl-L-aspartate. Carbamoyl phosphate + L-Aspartate <=> Orthophosphate + N-Carbamoyl-L-aspartate (R01397, EC 2.1.3.2). Catalysed by aspartate carbamoyltransferase catalytic subunit: BO996_07925.
3) N-Carbamoyl-L-aspartate => (S)-Dihydroorotate. (S)-Dihydroorotate + H2O <=> N-Carbamoyl-L-aspartate (R01993, EC 3.5.2.3). Catalysed by dihydroorotase: BO996_07055, BO996_07930.
4) (S)-Dihydroorotate => Orotate. (S)-Dihydroorotate + Quinone <=> Orotate + Hydroquinone (R01868, EC 1.3.5.2). Catalysed by dihydroorotate dehydrogenase: BO996_18225.
5) Orotate + 5-Phospho-alpha-D-ribose 1-diphosphate => Orotidine 5'-phosphate. Orotidine 5'-phosphate + Diphosphate <=> Orotate + 5-Phospho-alpha-D-ribose 1-diphosphate (R01870, EC 2.4.2.10). Catalysed by orotate phosphoribosyltransferase: BO996_01245.
6) Orotidine 5'-phosphate => UMP. Orotidine 5'-phosphate <=> UMP + CO2 (R00965, EC 4.1.1.23). Catalysed by orotidine-5'-phosphate decarboxylase: BO996_04190.

Reaction sequence 16 (genes listed for only part of it):
1) L-Aspartate => Iminoaspartate. L-Aspartate + Oxygen <=> Iminoaspartate + Hydrogen peroxide (R00481, EC 1.4.3.16). Catalysed by L-aspartate oxidase: BO996_09995. Alternatively: L-Aspartate + NAD+ <=> Iminoaspartate + NADH + H+ (R07410, EC 1.4.1.21). Catalysed by aspartate dehydrogenase: BO996_04840. Alternatively: L-Aspartate + NADP+ <=> Iminoaspartate + NADPH + H+ (R07407, EC 1.4.1.21). Catalysed by aspartate dehydrogenase: BO996_04840.
2) Iminoaspartate => Quinolinate. Quinolinate + 2 H2O + Orthophosphate <=> Iminoaspartate + Glycerone phosphate (R04292, EC 2.5.1.72). Catalysed by quinolinate synthase: BO996_10000.
3) Quinolinate => Nicotinate D-ribonucleotide. Nicotinate D-ribonucleotide + Diphosphate + CO2 <=> Quinolinate + 5-Phospho-alpha-D-ribose 1-diphosphate (R03348, EC 2.4.2.19). Catalysed by nicotinate-nucleotide pyrophosphorylase (carboxylating): BO996_07735.
4) Nicotinate D-ribonucleotide => Deamino-NAD+. Reaction R03005. No gene is listed for this step.
5) Deamino-NAD+ => NAD+. ATP + Deamino-NAD+ + L-Glutamine + H2O <=> AMP + Diphosphate + NAD+ + L-Glutamate (R00257, EC 6.3.5.1). Catalysed by NAD+ synthase (glutamine-hydrolysing): BO996_22315, BO996_26165.

Reaction sequence 17 (genes listed for only part of it):
1) Sulfur-carrier protein => Adenylyl-[sulfur-carrier protein]. Reaction R07459. No gene is listed for this step.
2) Adenylyl-[sulfur-carrier protein] => Thiocarboxy-[sulfur-carrier protein]. Reaction R07461. No gene is listed for this step.
3) New starting compound: Glycine => Iminoglycine. Glycine + Oxygen <=> Iminoglycine + Hydrogen peroxide (R07463, EC 1.4.3.19). Catalysed by glycine oxidase: BO996_15100.
4) 1-Deoxy-D-xylulose 5-phosphate + Iminoglycine + Thiocarboxy-[sulfur-carrier protein] => 2-[(2R,5Z)-2-Carboxy-4-methylthiazol-5(2H)-ylidene]ethyl phosphate. 1-Deoxy-D-xylulose 5-phosphate + Iminoglycine + Thiocarboxy-[sulfur-carrier protein] <=> 2-[(2R,5Z)-2-Carboxy-4-methylthiazol-5(2H)-ylidene]ethyl phosphate + Sulfur-carrier protein + 2 H2O (R10247, EC 2.8.1.10). Catalysed by thiazole synthase: BO996_15090.
5) 2-[(2R,5Z)-2-Carboxy-4-methylthiazol-5(2H)-ylidene]ethyl phosphate => 2-(2-Carboxy-4-methylthiazol-5-yl)ethyl phosphate. Reaction R09977. No gene is listed for this step.
6) New starting compound: Aminoimidazole ribotide => 4-Amino-2-methyl-5-(phosphooxymethyl)pyrimidine. Aminoimidazole ribotide + S-Adenosyl-L-methionine <=> 4-Amino-2-methyl-5-(phosphooxymethyl)pyrimidine + 5'-Deoxyadenosine + L-Methionine + Formate + CO (R03472, EC 4.1.99.17). Catalysed by phosphomethylpyrimidine synthase: BO996_10760.
7) 4-Amino-2-methyl-5-(phosphooxymethyl)pyrimidine => 4-Amino-5-hydroxymethyl-2-methylpyrimidine diphosphate. ATP + 4-Amino-2-methyl-5-(phosphooxymethyl)pyrimidine <=> ADP + 4-Amino-5-hydroxymethyl-2-methylpyrimidine diphosphate (R04509, EC 2.7.4.7). Catalysed by hydroxymethylpyrimidine/phosphomethylpyrimidine kinase: BO996_07875, BO996_15105.
8) 4-Amino-5-hydroxymethyl-2-methylpyrimidine diphosphate + 2-(2-Carboxy-4-methylthiazol-5-yl)ethyl phosphate => Thiamin monophosphate. 4-Amino-5-hydroxymethyl-2-methylpyrimidine diphosphate + 2-(2-Carboxy-4-methylthiazol-5-yl)ethyl phosphate <=> Thiamin monophosphate + Diphosphate + CO2 (R10712, EC 2.5.1.3). Catalysed by thiamine-phosphate pyrophosphorylase: BO996_15085.
9) Thiamin monophosphate => Thiamin diphosphate. ATP + Thiamin monophosphate <=> ADP + Thiamin diphosphate (R00617, EC 2.7.4.16). Catalysed by thiamine-monophosphate kinase: BO996_03595.

Reaction sequence 18 (genes listed for only part of it):
1) Chorismate <=> 4-Hydroxybenzoate. Reaction R01302. No gene is listed for this step.
2) 4-Hydroxybenzoate + all-trans-Polyprenyl diphosphate => 4-Hydroxy-3-polyprenylbenzoate. all-trans-Polyprenyl diphosphate + 4-Hydroxybenzoate <=> 4-Hydroxy-3-polyprenylbenzoate + Diphosphate (R05000, EC 2.5.1.39). Catalysed by 4-hydroxybenzoate polyprenyltransferase: BO996_05165.
3) 4-Hydroxy-3-polyprenylbenzoate => 2-Polyprenylphenol. Reaction R04985. No gene is listed for this step.
4) 2-Polyprenylphenol => 2-Polyprenyl-6-hydroxyphenol. Reaction R08768. No gene is listed for this step.
5) 2-Polyprenyl-6-hydroxyphenol => 2-Polyprenyl-6-methoxyphenol. 2-Polyprenyl-6-hydroxyphenol + S-Adenosyl-L-methionine <=> 2-Polyprenyl-6-methoxyphenol + S-Adenosyl-L-homocysteine (R08769, EC 2.1.1.222). Catalysed by 2-polyprenyl-6-hydroxyphenyl methylase / 3-demethylubiquinone-9 3-methyltransferase: BO996_21425.
6) 2-Polyprenyl-6-methoxyphenol => 2-Methoxy-6-all-trans-polyprenyl-1,4-benzoquinol. Reaction R12658. No gene is listed for this step.
7) 2-Methoxy-6-all-trans-polyprenyl-1,4-benzoquinol => 5-Methoxy-2-methyl-3-(all-trans-polyprenyl)benzene-1,4-diol. S-Adenosyl-L-methionine + 2-Methoxy-6-all-trans-polyprenyl-1,4-benzoquinol <=> S-Adenosyl-L-homocysteine + 5-Methoxy-2-methyl-3-(all-trans-polyprenyl)benzene-1,4-diol (R09737, EC 2.1.1.201). Catalysed by demethylmenaquinone methyltransferase / 2-methoxy-6-polyprenyl-1,4-benzoquinol methylase: BO996_25420.
8) 5-Methoxy-2-methyl-3-(all-trans-polyprenyl)benzene-1,4-diol => 3-Demethylubiquinol. 5-Methoxy-2-methyl-3-(all-trans-polyprenyl)benzene-1,4-diol + Reduced acceptor + Oxygen <=> 3-Demethylubiquinol + Acceptor + H2O (R12067, EC 1.14.99.60). Catalysed by 3-demethoxyubiquinol 3-hydroxylase: BO996_26575.
9) 3-Demethylubiquinol => Ubiquinol. S-Adenosyl-L-methionine + 3-Demethylubiquinol <=> S-Adenosyl-L-homocysteine + Ubiquinol (R12657, EC 2.1.1.64). Catalysed by 2-polyprenyl-6-hydroxyphenyl methylase / 3-demethylubiquinone-9 3-methyltransferase: BO996_21425.

Reaction sequence 19 (genes listed for only part of it):
1) D-Erythrose 4-phosphate <=> 4-Phospho-D-erythronate. Reaction R01825. No gene is listed for this step.
2) 4-Phospho-D-erythronate <=> 2-Oxo-3-hydroxy-4-phosphobutanoate. Reaction R04210. No gene is listed for this step.
3) 2-Oxo-3-hydroxy-4-phosphobutanoate <=> O-Phospho-4-hydroxy-L-threonine. O-Phospho-4-hydroxy-L-threonine + 2-Oxoglutarate <=> 2-Oxo-3-hydroxy-4-phosphobutanoate + L-Glutamate (R05085, EC 2.6.1.52). Catalysed by phosphoserine aminotransferase: BO996_21440.
4) O-Phospho-4-hydroxy-L-threonine => 2-Amino-3-oxo-4-phosphonooxybutyrate. O-Phospho-4-hydroxy-L-threonine + NAD+ <=> 2-Amino-3-oxo-4-phosphonooxybutyrate + NADH + H+ (R05681, EC 1.1.1.262). Catalysed by 4-hydroxythreonine-4-phosphate dehydrogenase: BO996_09115, BO996_22900, BO996_25650.
5) 2-Amino-3-oxo-4-phosphonooxybutyrate => 3-Amino-2-oxopropyl phosphate. 2-Amino-3-oxo-4-phosphonooxybutyrate <=> 3-Amino-2-oxopropyl phosphate + CO2 (R07406, EC 1.1.1.262). Catalysed by 4-hydroxythreonine-4-phosphate dehydrogenase: BO996_09115, BO996_22900, BO996_25650.
6) 3-Amino-2-oxopropyl phosphate => Pyridoxine phosphate. 3-Amino-2-oxopropyl phosphate + 1-Deoxy-D-xylulose 5-phosphate <=> Pyridoxine phosphate + Orthophosphate + 2 H2O (R05838, EC 2.6.99.2). Catalysed by pyridoxine 5-phosphate synthase: BO996_24290.
7) Pyridoxine phosphate => Pyridoxal phosphate. Pyridoxine phosphate + Oxygen <=> Hydrogen peroxide + Pyridoxal phosphate (R00278, EC 1.4.3.5). Catalysed by pyridoxamine 5'-phosphate oxidase: BO996_18015.

Reaction sequence 20 (genes listed for only part of it):
1) L-Tryptophan => L-Formylkynurenine. L-Tryptophan + Oxygen <=> L-Formylkynurenine (R00678, EC 1.13.11.11). Catalysed by tryptophan 2,3-dioxygenase: BO996_10055, BO996_10100.
2) L-Formylkynurenine => L-Kynurenine. L-Formylkynurenine + H2O <=> Formate + L-Kynurenine (R01959, EC 3.5.1.9). Catalysed by arylformamidase: BO996_20305; arylformamidase: BO996_10075.
3) L-Kynurenine => 3-Hydroxy-L-kynurenine. Reaction R01960. No gene is listed for this step.
4) 3-Hydroxy-L-kynurenine => 3-Hydroxyanthranilate. 3-Hydroxy-L-kynurenine + H2O <=> 3-Hydroxyanthranilate + L-Alanine (R02668, EC 3.7.1.3). Catalysed by kynureninase: BO996_10070.
5) 3-Hydroxyanthranilate => 2-Amino-3-carboxymuconate semialdehyde. Reaction R02665. No gene is listed for this step.
6) 2-Amino-3-carboxymuconate semialdehyde => Quinolinate. Quinolinate + H2O <=> 2-Amino-3-carboxymuconate semialdehyde (R04293). Non-enzymatic.
7) Quinolinate => Nicotinate D-ribonucleotide. Reaction R03348 (BO996_07735), as in step 3 of reaction sequence 16.
8) Nicotinate D-ribonucleotide => Deamino-NAD+. Reaction R03005. No gene is listed for this step.
9) Deamino-NAD+ => NAD+. Reaction R00257 (BO996_22315, BO996_26165), as in step 5 of reaction sequence 16.

Reaction sequence 21 (genes listed for only part of it):
1) GTP => (8S)-3',8-Cyclo-7,8-dihydroguanosine 5'-triphosphate. GTP + S-Adenosyl-L-methionine + Reduced acceptor <=> (8S)-3',8-Cyclo-7,8-dihydroguanosine 5'-triphosphate + 5'-Deoxyadenosine + L-Methionine + Acceptor (R09394, EC 4.1.99.22). Catalysed by GTP 3',8-cyclase: BO996_22365.
2) (8S)-3',8-Cyclo-7,8-dihydroguanosine 5'-triphosphate => Precursor Z. Reaction R11372. No gene is listed for this step.
3) Precursor Z => Molybdopterin. Precursor Z + 2 Thiocarboxy-[sulfur-carrier protein] <=> Molybdopterin + 2 Sulfur-carrier protein (R09395, EC 2.8.1.12). Catalysed by molybdopterin synthase catalytic subunit: BO996_24045.
4) Molybdopterin => Adenylated molybdopterin. ATP + Molybdopterin <=> Diphosphate + Adenylated molybdopterin (R09726, EC 2.7.7.75). Catalysed by molybdopterin adenylyltransferase: BO996_10800.
5) Adenylated molybdopterin => Molybdoenzyme molybdenum cofactor. Adenylated molybdopterin + Molybdate <=> Molybdoenzyme molybdenum cofactor + AMP + H2O (R09735, EC 2.10.1.1). Catalysed by molybdopterin molybdotransferase: BO996_22375, BO996_24080.

Reaction sequence 22 (genes listed for only part of it):
1) Tetrahydrofolate => 5,10-Methylenetetrahydrofolate. 5,10-Methylenetetrahydrofolate + Glycine + H2O <=> Tetrahydrofolate + L-Serine (R00945, EC 2.1.2.1). Catalysed by glycine hydroxymethyltransferase: glyA (BO996_16865), BO996_16890, glyA (BO996_22740).
2) 5,10-Methylenetetrahydrofolate <=> 5,10-Methenyltetrahydrofolate. 5,10-Methylenetetrahydrofolate + NADP+ <=> 5,10-Methenyltetrahydrofolate + NADPH (R01220, EC 1.5.1.5). Catalysed by methylenetetrahydrofolate dehydrogenase (NADP+) / methenyltetrahydrofolate cyclohydrolase: BO996_18200.
3) 5,10-Methenyltetrahydrofolate <=> 10-Formyltetrahydrofolate. 5,10-Methenyltetrahydrofolate + H2O <=> 10-Formyltetrahydrofolate + H+ (R01655, EC 3.5.4.9). Catalysed by methylenetetrahydrofolate dehydrogenase (NADP+) / methenyltetrahydrofolate cyclohydrolase: BO996_18200.
4) 10-Formyltetrahydrofolate => Tetrahydrofolate. Reaction R00943. No gene is listed for this step.

Further reactions:
- 1,4-Dihydroxy-2-naphthoyl-CoA => 1,4-Dihydroxy-2-naphthoate. 1,4-Dihydroxy-2-naphthoyl-CoA + H2O <=> 1,4-Dihydroxy-2-naphthoate + CoA (R07262, EC 3.1.2.28). Catalysed by 1,4-dihydroxy-2-naphthoyl-CoA hydrolase: BO996_02585.
- Demethylmenaquinol => Menaquinol. Demethylmenaquinol + S-Adenosyl-L-methionine <=> Menaquinol + S-Adenosyl-L-homocysteine (R09736, EC 2.1.1.163). Catalysed by demethylmenaquinone methyltransferase / 2-methoxy-6-polyprenyl-1,4-benzoquinol methylase: BO996_25420.
- Coproporphyrin III => Fe-coproporphyrin III. Fe-coproporphyrin III + 2 H+ <=> Coproporphyrin III + Fe2+ (R11329, EC 4.99.1.9). Catalysed by protoporphyrin/coproporphyrin ferrochelatase: BO996_12070.
- D-Glucose 1-phosphate => UDP-glucose. UTP + D-Glucose 1-phosphate <=> Diphosphate + UDP-glucose (R00289, EC 2.7.7.9). Catalysed by UTP--glucose-1-phosphate uridylyltransferase: BO996_10325.
- L-Gulonate => L-Gulono-1,4-lactone. L-Gulono-1,4-lactone + H2O <=> L-Gulonate (R02933, EC 3.1.1.17). Catalysed by gluconolactonase: BO996_19060.
- Thiamin monophosphate => Thiamine. Thiamin monophosphate + H2O <=> Thiamine + Orthophosphate (R02135, EC 3.1.3.1). Catalysed by alkaline phosphatase: BO996_25925, BO996_25930.
- 3-Aminopropanal => beta-Alanine. 3-Aminopropanal + NAD+ + H2O <=> beta-Alanine + NADH + H+ (R00904, EC 1.2.1.3). Catalysed by aldehyde dehydrogenase (NAD+): BO996_01315, BO996_22350.
- 8-Amino-7-(carboxyamino)nonanoate => Dethiobiotin. 8-Amino-7-(carboxyamino)nonanoate + ATP <=> Dethiobiotin + ADP + Orthophosphate (R12934, EC 6.3.3.3). Catalysed by dethiobiotin synthetase: BO996_08675.
- Chorismate => 4-Amino-4-deoxychorismate. Chorismate + L-Glutamine <=> 4-Amino-4-deoxychorismate + L-Glutamate (R01716, EC 2.6.1.85). Catalysed by para-aminobenzoate synthetase component I: BO996_08645.
- 4-Amino-4-deoxychorismate => 4-Aminobenzoate. 4-Amino-4-deoxychorismate <=> 4-Aminobenzoate + Pyruvate (R05553, EC 4.1.3.38). Catalysed by 4-amino-4-deoxychorismate lyase: BO996_08650.
- Phylloquinone => Phylloquinol. Phylloquinone + NADH + H+ <=> Phylloquinol + NAD+ (R03816, EC 1.6.5.2). Catalysed by NAD(P)H dehydrogenase (quinone): BO996_03080; NAD(P)H dehydrogenase (quinone): BO996_18535.
- Heme => Heme O. Heme + H2O + trans,trans-Farnesyl diphosphate <=> Heme O + Diphosphate (R07411, EC 2.5.1.141). Catalysed by heme o synthase: BO996_18640.
- Heme O => Heme A. Heme O + H2O + 2 Acceptor <=> Heme A + 2 Reduced acceptor (R07412, EC 1.17.99.9). Catalysed by heme a synthase: BO996_18645.
- GTP => 7,8-Dihydroneopterin 3'-triphosphate. GTP + H2O <=> 7,8-Dihydroneopterin 3'-triphosphate + Formate (R00424, EC 3.5.4.16). Catalysed by GTP cyclohydrolase IA: BO996_25365; GTP cyclohydrolase IB: BO996_16565.
- 7,8-Dihydroneopterin 3'-triphosphate => 6-Pyruvoyltetrahydropterin. 7,8-Dihydroneopterin 3'-triphosphate <=> 6-Pyruvoyltetrahydropterin + Triphosphate (R04286, EC 4.2.3.12). Catalysed by 6-pyruvoyltetrahydropterin/6-carboxytetrahydropterin synthase: BO996_08690.
- 4-Methyl-5-(2-phosphooxyethyl)thiazole + 4-Amino-5-hydroxymethyl-2-methylpyrimidine diphosphate => Thiamin monophosphate. 4-Amino-5-hydroxymethyl-2-methylpyrimidine diphosphate + 4-Methyl-5-(2-phosphooxyethyl)thiazole <=> Diphosphate + Thiamin monophosphate (R03223, EC 2.5.1.3). Catalysed by thiamine-phosphate pyrophosphorylase: BO996_15085.
- Menaquinone => Menaquinol. Menaquinone + H+ + NADH <=> Menaquinol + NAD+ (R02964, EC 1.6.5.2). Catalysed by NAD(P)H dehydrogenase (quinone): BO996_03080; NAD(P)H dehydrogenase (quinone): BO996_18535.
- NAD+ => NADP+. ATP + NAD+ <=> ADP + NADP+ (R00104, EC 2.7.1.23). Catalysed by NAD+ kinase: BO996_25215.
- Dihydrofolate <=> Folate. Dihydrofolate + NAD+ <=> Folate + NADH + H+ (R02235, EC 1.5.1.3). Catalysed by dihydrofolate reductase: BO996_22820.
- Folate => Tetrahydrofolate. Tetrahydrofolate + 2 NAD+ <=> Folate + 2 NADH + 2 H+ (R00937, EC 1.5.1.3). Catalysed by dihydrofolate reductase: BO996_22820.
- Tetrahydrofolate <=> THF-L-glutamate. ATP + Tetrahydrofolate + L-Glutamate <=> ADP + Orthophosphate + THF-L-glutamate (R00942, EC 6.3.2.17). Catalysed by dihydrofolate synthase / folylpolyglutamate synthase: BO996_21760.
- Folate => Tetrahydrofolate. Tetrahydrofolate + 2 NADP+ <=> Folate + 2 NADPH + 2 H+ (R00940, EC 1.5.1.3). Catalysed by dihydrofolate reductase: BO996_22820.
- Dihydrofolate <=> Folate. Dihydrofolate + NADP+ <=> Folate + NADPH + H+ (R02236, EC 1.5.1.3). Catalysed by dihydrofolate reductase: BO996_22820.
- 4-Amino-5-hydroxymethyl-2-methylpyrimidine => 4-Amino-2-methyl-5-(phosphooxymethyl)pyrimidine. ATP + 4-Amino-5-hydroxymethyl-2-methylpyrimidine <=> ADP + 4-Amino-2-methyl-5-(phosphooxymethyl)pyrimidine (R03471, EC 2.7.1.49). Catalysed by hydroxymethylpyrimidine/phosphomethylpyrimidine kinase: BO996_07875, BO996_15105.
- Enzyme N6-(dihydrolipoyl)lysine <=> Enzyme N6-(lipoyl)lysine. Enzyme N6-(dihydrolipoyl)lysine + NAD+ <=> Enzyme N6-(lipoyl)lysine + NADH + H+ (R07618, EC 1.8.1.4). Catalysed by dihydrolipoyl dehydrogenase: BO996_15795, BO996_18175, BO996_18385.
- Pyridoxal <=> Pyridoxal phosphate. ATP + Pyridoxal <=> ADP + Pyridoxal phosphate (R00174, EC 2.7.1.35). Catalysed by pyridoxine kinase: pdxK (BO996_19445).
- L-Methionine => S-Adenosyl-L-methionine. Orthophosphate + Diphosphate + S-Adenosyl-L-methionine <=> ATP + L-Methionine + H2O (R00177, EC 2.5.1.6). Catalysed by S-adenosylmethionine synthetase: BO996_26110.
- Nicotinate => Nicotinate D-ribonucleotide. Nicotinate D-ribonucleotide + Diphosphate + ADP + Orthophosphate <=> Nicotinate + 5-Phospho-alpha-D-ribose 1-diphosphate + ATP + H2O + H+ (R01724, EC 6.3.4.21). Catalysed by nicotinate phosphoribosyltransferase: BO996_21540, BO996_26160.
- Cob(I)alamin => Cobamide coenzyme. ATP + Cob(I)alamin <=> Triphosphate + Cobamide coenzyme (R01492, EC 2.5.1.17). Catalysed by cob(I)alamin adenosyltransferase: BO996_02660; cob(I)alamin adenosyltransferase: BO996_12925.
- Pyridoxine <=> Pyridoxine phosphate. ATP + Pyridoxine <=> ADP + Pyridoxine phosphate (R01909, EC 2.7.1.35). Catalysed by pyridoxine kinase: pdxK.
- 3-(4-Hydroxyphenyl)pyruvate => Homogentisate. 3-(4-Hydroxyphenyl)pyruvate + Oxygen <=> Homogentisate + CO2 (R02521, EC 1.13.11.27). Catalysed by 4-hydroxyphenylpyruvate dioxygenase: BO996_20090, BO996_21885.
- L-Cysteine => [Enzyme]-S-sulfanylcysteine. [Enzyme]-cysteine + L-Cysteine <=> [Enzyme]-S-sulfanylcysteine + L-Alanine (R07460, EC 2.8.1.7). Catalysed by cysteine desulfurase: BO996_18300.
- Reduced FMN => Dimethylbenzimidazole. Reduced FMN + Oxygen <=> Dimethylbenzimidazole + D-Erythrose 4-phosphate + H2O (R09083, EC 1.13.11.79). Catalysed by 5,6-dimethylbenzimidazole synthase: BO996_12930.
- 7,8-Dihydrobiopterin => Tetrahydrobiopterin. Tetrahydrobiopterin + NADP+ <=> 7,8-Dihydrobiopterin + NADPH + H+ (R11765, EC 1.5.1.3). Catalysed by dihydrofolate reductase: BO996_22820.
- THF-polyglutamate <=> THF-polyglutamate. ATP + THF-polyglutamate(n) + L-Glutamate <=> ADP + Orthophosphate + THF-polyglutamate(n+1) (R04241, EC 6.3.2.17). Catalysed by dihydrofolate synthase / folylpolyglutamate synthase: BO996_21760.

This pathway is Biosynthesis of cofactors - Delftia sp. HK171.
KEGG pathway dhk01240

Modules complete in this genome:
- Riboflavin biosynthesis, plants and bacteria, GTP => riboflavin/FMN/FAD (M00125)
- Tetrahydrofolate biosynthesis, GTP => THF (M00126)
- Adenine ribonucleotide biosynthesis, IMP => ADP,ATP (M00049)
- Pyrimidine ribonucleotide biosynthesis, UMP => UDP/UTP,CDP/CTP (M00052)
- Glutathione biosynthesis, glutamate => glutathione (M00118)
- Pantothenate biosynthesis, valine/L-aspartate => pantothenate (M00119)
- Coenzyme A biosynthesis, pantothenate => CoA (M00120)
- Cobalamin biosynthesis, cobyrinate a,c-diamide => cobalamin (M00122)
- Biotin biosynthesis, pimeloyl-ACP/CoA => biotin (M00123)
- Lipoic acid biosynthesis, plants and bacteria, octanoyl-ACP => dihydrolipoyl-E2/H (M00881)
- Cobalamin biosynthesis, aerobic, uroporphyrinogen III => precorrin 2 => cobyrinate a,c-diamide (M00925)
